One subsystem of SRR9220731.asm1 (Gibbons-Lab/2021_microbiome_course_data), a genome-scale metabolic model of an organism or community that the file does not name: 5 reactions and 9 genes.
The model file names no subsystems; reactions are grouped by the subsystem or pathway that their identifiers have in BiGG, VMH, KEGG or MetaCyc, so a group may be only a fragment of its pathway.

1. GABA transport via ABC system  periplasm
   4-Aminobutanoate [periplasm] + ATP [cytosol] + H2O [cytosol] -> 4-Aminobutanoate [cytosol] + ADP [cytosol] + H+ [cytosol] + Phosphate [cytosol]
   Genes: k141_65_87

2. L Alaninylglutamate  LalaLglu  transport via ABC system  periplasm
   L-alanine-L-glutamate [periplasm] + ATP [cytosol] + H2O [cytosol] -> L-alanine-L-glutamate [cytosol] + ADP [cytosol] + H+ [cytosol] + Phosphate [cytosol]
   Genes: (k141_15_72 and k141_28_12 and k141_64_164) or (k141_15_72 and k141_28_12 and k141_64_164 and k141_64_168)

3. Phenylacetaldehyde transport via ABC system  periplasm
   ATP [cytosol] + H2O [cytosol] + Phenylacetaldehyde [periplasm] -> ADP [cytosol] + H+ [cytosol] + Phenylacetaldehyde [cytosol] + Phosphate [cytosol]
   Genes: k141_34_8

4. Phenyl ethylamine transport via ABC system  periplasm
   ATP [cytosol] + H2O [cytosol] + Phenethylamine [periplasm] -> ADP [cytosol] + H+ [cytosol] + Phenethylamine [cytosol] + Phosphate [cytosol]
   Genes: k141_34_8

5. Urea transport via ABC system (periplasm)
   ATP [cytosol] + H2O [cytosol] + Urea [periplasm] -> ADP [cytosol] + H+ [cytosol] + Phosphate [cytosol] + Urea [cytosol]
   Genes: k141_55_43 and k141_55_45 and k141_55_46

Subsystem: Transport, ABC system